Organism: Homo sapiens
Category: Metabolite Pathway / Metabolic

Summary:
A triglyceride (TG, triacylglycerol, TAG, or triacylglyceride) is an ester derived from glycerol and three fatty acids. Triglycerides are the main constituents of body fat in humans and other animals, as well as vegetable fat. They are also present in the blood to enable the bidirectional transference of adipose fat and blood glucose from the liver, and are a major component of human skin oils. (Wikipedia) De novo biosynthesis of triglycerides is also known as the phosphatidic acid pathway, and it is mainly associated with the liver and adipose tissue. All membrane-localized enzymes are coloured dark green in the image. First, dihydroxyacetone phosphate (or glycerone phosphate) from glycolysis is used by the cytosolic enzyme glycerol-3-phosphate dehydrogenase [NAD(+)] to synthesize sn-glycerol 3-phosphate. Second, the mitochondrial outer membrane enzyme glycerol-3-phosphate acyltransferase esterifies an acyl-group to the sn-1 position of sn-glycerol 3-phosphate to form 1-acyl-sn-glycerol 3-phosphate (lysophosphatidic acid or LPA). The next three steps are localized to the endoplasmic reticulum membrane. The enzyme 1-acyl-sn-glycerol-3-phosphate acyltransferase converts LPA into phosphatidic acid (1,2-diacyl-sn-glycerol 3-phosphate) by esterifying an acyl-group to the sn-2 position of the glycerol backbone. Next, magnesium-dependent phosphatidate phosphatase catalyzes the conversion of phosphatidic acid into diacylglycerol. Last, the enzyme diacylglycerol O-acyltransferase synthesizes triacylglycerol from diacylglycerol and a fatty acyl-CoA.

Proteins:
Glycerol-3-phosphate acyltransferase 1, mitochondrial (GPAM, Q9HCL2); Glycerol-3-phosphate dehydrogenase [NAD(+)], cytoplasmic (GPD1, P21695); 1-acyl-sn-glycerol-3-phosphate acyltransferase alpha (AGPAT1, Q99943); Diacylglycerol O-acyltransferase 1 (DGAT1, O75907); Phosphatidate phosphatase LPIN1 (LPIN1, Q14693)

Metabolites:
Coenzyme A; DG(14:0/22:5(4Z,7Z,10Z,13Z,16Z)/0:0); Dihydroxyacetone phosphate; Glycerol 3-phosphate; Hydrogen Ion; LPA(14:0/0:0); Meadoyl-CoA; NAD; NADH; Osbondoyl-CoA; PA(14:0/22:5(4Z,7Z,10Z,13Z,16Z)); Phosphate; TG(14:0/22:5(4Z,7Z,10Z,13Z,16Z)/20:3(5Z,8Z,11Z)); Tetradecanoyl-CoA; Water

Steps:
1. NADH + Dihydroxyacetone phosphate + Hydrogen Ion => NAD + Glycerol 3-phosphate; catalysed by Glycerol-3-phosphate dehydrogenase [NAD(+)], cytoplasmic (GPD1)
2. Tetradecanoyl-CoA + Glycerol 3-phosphate => Coenzyme A + LPA(14:0/0:0); catalysed by Glycerol-3-phosphate acyltransferase 1, mitochondrial (GPAM)
3. Osbondoyl-CoA + LPA(14:0/0:0) => Coenzyme A + PA(14:0/22:5(4Z,7Z,10Z,13Z,16Z)); catalysed by 1-acyl-sn-glycerol-3-phosphate acyltransferase alpha (AGPAT1)
4. Water + PA(14:0/22:5(4Z,7Z,10Z,13Z,16Z)) => DG(14:0/22:5(4Z,7Z,10Z,13Z,16Z)/0:0) + Phosphate; catalysed by Phosphatidate phosphatase LPIN1 (LPIN1)
5. DG(14:0/22:5(4Z,7Z,10Z,13Z,16Z)/0:0) + Meadoyl-CoA => Coenzyme A + TG(14:0/22:5(4Z,7Z,10Z,13Z,16Z)/20:3(5Z,8Z,11Z)); catalysed by Diacylglycerol O-acyltransferase 1 (DGAT1)

Linked pathways:
Glycolysis via Dihydroxyacetone phosphate

References:
PMID 18238778, PMID 21873652, PMID 16214399, PMID 8944226, PMID 24549054, PMID 7772607, PMID 14702039, PMID 17974005

Pathway: De Novo Triacylglycerol Biosynthesis TG(14:0/22:5(4Z,7Z,10Z,13Z,16Z)/20:3(5Z,8Z,11Z)) (SMP0016746, PW017621)